A KEGG organism pathway
Organism: Escherichia coli O55:H7 RM12579 (EPEC) (Prokaryotes > Bacteria > Enterobacteria > Escherichia)
Derived from the reference map by orthology, which does not show that the pathway is active here.
Only part of this genome's gene assignments is listed here.

Reactions
Geraniol => Geranial. Geraniol + NADP+ <=> Geranial + NADPH + H+ (R03581, EC 1.1.1.183). Catalysed by alcohol/geraniol dehydrogenase (NADP+): ECO55CA74_24430.
7-Methyl-3-oxo-6-octenoyl-CoA => 5-Methylhex-4-enoyl-CoA. 7-Methyl-3-oxo-6-octenoyl-CoA + CoA <=> 5-Methylhex-4-enoyl-CoA + Acetyl-CoA (R08091, EC 2.3.1.16). Catalysed by acetyl-CoA acyltransferase: fadI (ECO55CA74_14270), fadA (ECO55CA74_22260).
(2E)-5-Methylhexa-2,4-dienoyl-CoA => 3-Hydroxy-5-methylhex-4-enoyl-CoA. (2E)-5-Methylhexa-2,4-dienoyl-CoA + H2O <=> 3-Hydroxy-5-methylhex-4-enoyl-CoA (R08093, EC 4.2.1.17). Catalysed by 3-hydroxyacyl-CoA dehydrogenase / enoyl-CoA hydratase / 3-hydroxybutyryl-CoA epimerase: fadJ (ECO55CA74_14265); 3-hydroxyacyl-CoA dehydrogenase / enoyl-CoA hydratase / 3-hydroxybutyryl-CoA epimerase / enoyl-CoA isomerase: fadB (ECO55CA74_22265).
3-Hydroxy-5-methylhex-4-enoyl-CoA => 5-Methyl-3-oxo-4-hexenoyl-CoA. 3-Hydroxy-5-methylhex-4-enoyl-CoA + NAD+ <=> 5-Methyl-3-oxo-4-hexenoyl-CoA + NADH + H+ (R08094, EC 1.1.1.35). Catalysed by 3-hydroxyacyl-CoA dehydrogenase / enoyl-CoA hydratase / 3-hydroxybutyryl-CoA epimerase: fadJ; 3-hydroxyacyl-CoA dehydrogenase / enoyl-CoA hydratase / 3-hydroxybutyryl-CoA epimerase / enoyl-CoA isomerase: fadB.
5-Methyl-3-oxo-4-hexenoyl-CoA => 3-Methylcrotonyl-CoA. 5-Methyl-3-oxo-4-hexenoyl-CoA + CoA <=> 3-Methylcrotonyl-CoA + Acetyl-CoA (R08095, EC 2.3.1.16). Catalysed by acetyl-CoA acyltransferase: fadI, fadA.
cis-2-Methyl-5-isopropylhexa-2,5-dienoyl-CoA => 3-Hydroxy-2,6-dimethyl-5-methylene-heptanoyl-CoA. cis-2-Methyl-5-isopropylhexa-2,5-dienoyl-CoA + H2O <=> 3-Hydroxy-2,6-dimethyl-5-methylene-heptanoyl-CoA (R06411, EC 4.2.1.17). Catalysed by 3-hydroxyacyl-CoA dehydrogenase / enoyl-CoA hydratase / 3-hydroxybutyryl-CoA epimerase: fadJ; 3-hydroxyacyl-CoA dehydrogenase / enoyl-CoA hydratase / 3-hydroxybutyryl-CoA epimerase / enoyl-CoA isomerase: fadB.
trans-2-Methyl-5-isopropylhexa-2,5-dienoyl-CoA => 3-Hydroxy-2,6-dimethyl-5-methylene-heptanoyl-CoA. trans-2-Methyl-5-isopropylhexa-2,5-dienoyl-CoA + H2O <=> 3-Hydroxy-2,6-dimethyl-5-methylene-heptanoyl-CoA (R06412, EC 4.2.1.17). Catalysed by 3-hydroxyacyl-CoA dehydrogenase / enoyl-CoA hydratase / 3-hydroxybutyryl-CoA epimerase: fadJ; 3-hydroxyacyl-CoA dehydrogenase / enoyl-CoA hydratase / 3-hydroxybutyryl-CoA epimerase / enoyl-CoA isomerase: fadB.
Nerol => cis-Citral. Nerol + NADP+ <=> cis-Citral + NADPH + H+ (R08083, EC 1.1.1.183). Catalysed by alcohol/geraniol dehydrogenase (NADP+): ECO55CA74_24430.

Name of this pathway: Pinene, camphor and geraniol degradation - Escherichia coli O55:H7 RM12579 (EPEC)
KEGG pathway elr00907
Class: Metabolism > Metabolism of terpenoids and polyketides
